One subsystem of tarmod3 (hongzhonglu/AlphaGEM), a genome-scale metabolic model of Saccharomyces cerevisiae S288C: 3 reactions and 1 gene.

1. soluble fumarate reductase, EC 1.3.1.6
   FADH2 + fumarate <=> FAD + H+ + succinate  (cytosol)
   Genes: O13755
   Evidence: PMID 22672422
   KEGG R00408; MetaNetX MNXR99636
   Note: model.S(601,351) curated (PR #222)

2. fumarate reductase (FMN), EC 1.3.1.6
   FMNH2 + fumarate <=> FMN + H+ + succinate  (cytosol)
   Genes: O13755
   Evidence: PMID 22672422, 12393208
   KEGG R00408; MetaNetX MNXR129857
   Note: MetaNetX ID curated (PR #220) | alternative MetaNetX ID MNXR99636 (PR #220) | model.S(601,767) curated (PR #222)

3. succinate:NAD+ oxidoreductase, EC 1.3.1.6
   fumarate + H+ + NADH => NAD + succinate  (mitochondrion)
   Genes: O13755
   KEGG R00402; MetaNetX MNXR106516
   Note: added after new annotation (PR #142) | rxnDirection curated (PR #227)

Subsystem: Cellular response to anaerobic conditions